# De Novo Triacylglycerol Biosynthesis TG(21:0/i-17:0/i-14:0) (SMP0035827, PW036729)

Organism: Homo sapiens
Category: Metabolic

## Summary
A triglyceride (TG, triacylglycerol, TAG, or triacylglyceride) is an ester derived from glycerol and three fatty acids. Triglycerides are the main constituents of body fat in humans and other animals, as well as vegetable fat. They are also present in the blood to enable the bidirectional transference of adipose fat and blood glucose from the liver, and are a major component of human skin oils. (Wikipedia) De novo biosynthesis of triglycerides is also known as the phosphatidic acid pathway, and it is mainly associated with the liver and adipose tissue. All membrane-localized enzymes are coloured dark green in the image. First, dihydroxyacetone phosphate (or glycerone phosphate) from glycolysis is used by the cytosolic enzyme glycerol-3-phosphate dehydrogenase [NAD(+)] to synthesize sn-glycerol 3-phosphate. Second, the mitochondrial outer membrane enzyme glycerol-3-phosphate acyltransferase esterifies an acyl-group to the sn-1 position of sn-glycerol 3-phosphate to form 1-acyl-sn-glycerol 3-phosphate (lysophosphatidic acid or LPA). The next three steps are localized to the endoplasmic reticulum membrane. The enzyme 1-acyl-sn-glycerol-3-phosphate acyltransferase converts LPA into phosphatidic acid (1,2-diacyl-sn-glycerol 3-phosphate) by esterifying an acyl-group to the sn-2 position of the glycerol backbone. Next, magnesium-dependent phosphatidate phosphatase catalyzes the conversion of phosphatidic acid into diacylglycerol. Last, the enzyme diacylglycerol O-acyltransferase synthesizes triacylglycerol from diacylglycerol and a fatty acyl-CoA.

## Steps
1. NADH + Dihydroxyacetone phosphate + Hydrogen Ion => NAD + Glycerol 3-phosphate; catalysed by Glycerol-3-phosphate dehydrogenase [NAD(+)], cytoplasmic (GPD1)
2. Heneicosanoyl-CoA + Glycerol 3-phosphate => Coenzyme A + LPA(21:0/0:0); catalysed by Glycerol-3-phosphate acyltransferase 1, mitochondrial (GPAM)
3. LPA(21:0/0:0) + Isoheptadecanoyl-CoA => Coenzyme A + PA(21:0/i-17:0); catalysed by 1-acyl-sn-glycerol-3-phosphate acyltransferase alpha (AGPAT1)
4. Water + PA(21:0/i-17:0) => DG(21:0/i-17:0/0:0) + Phosphate; catalysed by Phosphatidate phosphatase LPIN1 (LPIN1)
5. DG(21:0/i-17:0/0:0) + Isotetradecanoyl-CoA => Coenzyme A + TG(21:0/i-17:0/i-14:0); catalysed by Diacylglycerol O-acyltransferase 1 (DGAT1)

## Linked pathways
Glycolysis via Dihydroxyacetone phosphate

## Proteins
Glycerol-3-phosphate acyltransferase 1, mitochondrial (GPAM, Q9HCL2); Glycerol-3-phosphate dehydrogenase [NAD(+)], cytoplasmic (GPD1, P21695); 1-acyl-sn-glycerol-3-phosphate acyltransferase alpha (AGPAT1, Q99943); Diacylglycerol O-acyltransferase 1 (DGAT1, O75907); Phosphatidate phosphatase LPIN1 (LPIN1, Q14693)

## Metabolites
Coenzyme A; DG(21:0/i-17:0/0:0); Dihydroxyacetone phosphate; Glycerol 3-phosphate; Heneicosanoyl-CoA; Hydrogen Ion; Isoheptadecanoyl-CoA; Isotetradecanoyl-CoA; LPA(21:0/0:0); NAD; NADH; PA(21:0/i-17:0); Phosphate; TG(21:0/i-17:0/i-14:0); Water

## References
PMID 18238778, PMID 21873652, PMID 16214399, PMID 8944226, PMID 24549054, PMID 7772607, PMID 14702039, PMID 17974005